GCF_001423985 (apachecolab/GEM-Generation-Pipeline): Lipids
Organism: an organism or community that the file does not name
11 reactions and 10 genes.
The model file names no subsystems; reactions are grouped by the subsystem or pathway that their identifiers have in BiGG, VMH, KEGG or MetaCyc, so a group may be only a fragment of its pathway.

1. Acetyl CoA C acyltransferase  decanoyl CoA, EC 2.3.1.16
   Acetyl-CoA + Decanoyl CoA ⇌ 3-Oxododecanoyl-CoA + Coenzyme A  (cytosol)
   Genes: WP_056070977.1

2. Acetyl CoA C acyltransferase  dodecanoyl CoA
   Acetyl-CoA + Dodecanoyl CoA n C120CoA ⇌ 3-Oxotetradecanoyl-CoA + Coenzyme A  (cytosol)
   Genes: WP_056070977.1

3. Acyl CoA dehydrogenase  2 methylbutnoyl CoA, EC 1.3.99.2
   2 2-Methylbutanoyl-CoA + O2 → 2 Trans-2-Methylbut-2-enoyl-CoA + 2 H2O  (cytosol)
   Genes: WP_056070971.1

4. Acyl CoA dehydrogenase  decanoyl CoA, EC 1.3.99.3
   Decanoyl CoA + Nicotinamide adenine dinucleotide ⇌ Trans-Dec-2-enoyl-CoA + H+ + Nicotinamide adenine dinucleotide - reduced  (cytosol)
   Genes: WP_056069107.1

5. Acyl CoA dehydrogenase  dodecanoyl CoA
   Dodecanoyl CoA n C120CoA + Nicotinamide adenine dinucleotide ⇌ H+ + Nicotinamide adenine dinucleotide - reduced + Trans Dodec 2 enoyl CoA  (cytosol)
   Genes: WP_056069107.1

6. 3 hydroxyacyl CoA dehydratase  3 hydroxydodecanoyl CoA, EC 4.2.1.17, 4.2.1.74
   (S)-3-Hydroxydodecanoyl-CoA ⇌ H2O + Trans Dodec 2 enoyl CoA  (cytosol)
   Genes: WP_056068449.1

7. Acyl-CoA dehydrogenase (hexadecanoyl-CoA)
   Nicotinamide adenine dinucleotide + Palmitoyl-CoA (n-C16:0CoA) ⇌ H+ + Trans-Hexadec-2-enoyl-CoA + Nicotinamide adenine dinucleotide - reduced  (cytosol)
   Genes: WP_056069107.1

8. 3 hydroxyacyl CoA dehydrogenase  acetoacetyl CoA, EC 1.1.1.35
   Acetoacetyl-CoA + H+ + Nicotinamide adenine dinucleotide - reduced ⇌ S 3 Hydroxybutyryl CoA + Nicotinamide adenine dinucleotide  (cytosol)
   Genes: WP_056065870.1 or WP_056070980.1

9. 3 hydroxyacyl CoA dehydratase  3 hydroxybutanoyl CoA, EC 4.2.1.150, 4.2.1.17, 4.2.1.55
   S 3 Hydroxybutyryl CoA ⇌ Crotonoyl-CoA + H2O  (cytosol)
   Genes: WP_056068449.1

10. 3 hydroxyacyl CoA dehydrogenase
   3-Hydroxy-2-methylpropanoate + Nicotinamide adenine dinucleotide → H+ + S Methylmalonate semialdehyde + Nicotinamide adenine dinucleotide - reduced  (cytosol)
   Genes: WP_056070980.1

11. B-ketoacyl synthetase (n-C14:0), EC 2.3.1.41
   Acetyl-CoA + 17 H+ + 6 Malonyl CoA + 12 Nicotinamide adenine dinucleotide phosphate - reduced → 6 CO2 + 7 Coenzyme A + 5 H2O + 12 Nicotinamide adenine dinucleotide phosphate + Tetradecanoate (n-C14:0)  (cytosol)
   Genes: (WP_056067585.1 and WP_056068209.1 and WP_056073724.1) or (WP_056067585.1 and WP_056068209.1 and WP_056069527.1 and WP_056073724.1)